Mergem of iYO844 translated to bigg (mergem v1.1.0) (felipeg210303/GEMcompare): Nucleotide Salvage Pathway
Organism: an organism or community that the file does not name
17 reactions and 11 genes.
The model file names no subsystems; reactions are grouped by the subsystem or pathway that their identifiers have in BiGG, VMH, KEGG or MetaCyc, so a group may be only a fragment of its pathway.

1. 5'-nucleotidase (CMP) (R_NTD4pp), EC 3.1.3.5, 3.1.3.91
   cmp + h2o -> cytd + pi  (cytoplasm)
   Genes: BG12930

2. cytidine deaminase (R_CYTD), EC 3.5.4.5
   cytd + h2o + h -> nh4 + uri  (cytoplasm)
   Genes: BG10477

3. 3'-nucleotidase (3'-UMP) (R_3NTD2pp), EC 3.1.3.6
   3ump + h2o <-> pi + uri  (cytoplasm)
   Genes: BG12930

4. pyrimidine-nucleoside phosphorylase (uracil) (PYNP2r), EC 2.4.2.2, 2.4.2.3
   pi + uri <-> r1p + ura  (cytoplasm)
   Genes: BG10985

5. purine-nucleoside phosphorylase (Guanosine) (PUNP3_c), EC 2.4.2.1, 2.4.2.15
   gsn + pi <-> gua + r1p  (cytoplasm)
   Genes: BG11330 or BG12581

6. guanine deaminase (R_GUAD), EC 3.5.4.3
   gua + h2o + h -> nh4 + xan  (cytoplasm)
   Genes: BG13240

7. purine-nucleoside phosphorylase (Xanthosine) (PUNP7_c), EC 2.4.2.-, 2.4.2.1
   pi + xtsn <-> r1p + xan  (cytoplasm)
   Genes: BG12581 or BG11330

8. 5'-nucleotidase (dAMP) (R_NTD6), EC 3.1.3.5, 3.1.3.89
   damp + h2o -> dad-2 + pi  (cytoplasm)
   Genes: BG12930

9. 5'-nucleotidase (dGMP) (R_NTD8pp), EC 3.1.3.5, 3.1.3.89
   dgmp + h2o -> dgsn + pi  (cytoplasm)
   Genes: BG12930

10. 5'-nucleotidase (GMP) (NTD9pp), EC 3.1.3.5
   gmp + h2o -> gsn + pi  (cytoplasm)
   Genes: BG12930

11. 2',3'-cyclic-nucleotide 2'-phosphodiesterase (2',3' cyclic CMP) (R_23PDE4pp), EC 3.1.4.16
   23ccmp + h2o <-> 3cmp + h  (cytoplasm)
   Genes: BG12930

12. ribonucleoside-diphosphate reductase (GDP) (R_RNDR2n), EC 1.17.4.1
   gdp + trdrd -> dgdp + h2o + trdox  (cytoplasm)
   Genes: BG11404 and BG11405 and BG11426

13. ribonucleoside-diphosphate reductase (CDP) (RNDR3n), EC 1.17.4.1
   cdp + trdrd -> dcdp + h2o + trdox  (cytoplasm)
   Genes: BG11404 and BG11405 and BG11426

14. ribonucleoside-diphosphate reductase (UDP) (RNDR4n), EC 1.17.4.1
   trdrd + udp -> dudp + h2o + trdox  (cytoplasm)
   Genes: BG11404 and BG11405 and BG11426

15. thymidine phosphorylase (TMDPP_c), EC 2.4.2.2, 2.4.2.4
   pi + thymd <-> 2dr1p + thym  (cytoplasm)
   Genes: BG10985

16. purine-nucleoside phosphorylase (Deoxyinosine) (PUNP6_c), EC 2.4.2.1, 2.4.2.4
   din + pi <-> 2dr1p + hxan  (cytoplasm)
   Genes: BG12581 or BG11330

17. thymidylate synthase (R_TMDS), EC 2.1.1.45
   dump + mlthf -> dhf + dtmp  (cytoplasm)
   Genes: BG10794 or BG11190